Ascorbate and aldarate metabolism - Yersinia pestis Nepal516 (biovar Antiqua)
KEGG pathway ypn00053
Organism: Yersinia pestis Nepal516 (biovar Antiqua) (Prokaryotes > Bacteria > Enterobacteria > Yersinia)
The steps and any description are KEGG's general ones. This genome's genes are matched to them by orthology.
Class: Metabolism > Carbohydrate metabolism

Ascorbate degradation, ascorbate => D-xylulose-5P (module M00550, partly present):
1) Ascorbate => L-Ascorbate 6-phosphate. Protein N(pi)-phospho-L-histidine + Ascorbate <=> Protein histidine + L-Ascorbate 6-phosphate (R07671, EC 2.7.1.194). Catalysed by ascorbate PTS system EIIA or EIIAB component: YPN_2161; ascorbate PTS system EIIB component: YPN_2162; ascorbate PTS system EIIC component: YPN_2165.
2) L-Ascorbate 6-phosphate => 3-Dehydro-L-gulonate 6-phosphate. Reaction R07677. No gene is listed for this step.
3) 3-Dehydro-L-gulonate 6-phosphate => L-Xylulose 5-phosphate. Reaction R07125. No gene is listed for this step.
4) L-Xylulose 5-phosphate => L-Ribulose 5-phosphate. L-Ribulose 5-phosphate <=> L-Xylulose 5-phosphate (R03244, EC 5.1.3.22). Catalysed by L-ribulose-5-phosphate 3-epimerase: YPN_0760.
5) L-Ribulose 5-phosphate <=> D-Xylulose 5-phosphate (R05850, EC 5.1.3.4). Catalysed by L-ribulose-5-phosphate 4-epimerase: YPN_0767, YPN_1699.

Further reactions:
* UDP-glucose => UDP-glucuronate. UDP-glucose + H2O + 2 NAD+ <=> UDP-glucuronate + 2 NADH + 2 H+ (R00286, EC 1.1.1.22). Catalysed by UDPglucose 6-dehydrogenase: YPN_1641.
* 3-Dehydro-L-gulonate => 3-Dehydro-L-gulonate 6-phosphate. 3-Dehydro-L-gulonate + ATP <=> 3-Dehydro-L-gulonate 6-phosphate + ADP (R07127, EC 2.7.1.53). Catalysed by L-xylulokinase: YPN_0759.
